Metabolic pathways - Duganella zoogloeoides (part 5 of 8)
KEGG pathway dzo01100
Organism: Duganella zoogloeoides (Prokaryotes > Bacteria > Betaproteobacteria > Duganella)
Genes are placed on KEGG's reference pathway by orthology. The organism may not use every step.

Leucine degradation, leucine => acetoacetate + acetyl-CoA (module M00036, partly present):
4) Enzyme N6-(dihydrolipoyl)lysine <=> Enzyme N6-(lipoyl)lysine. Reaction R07618 (lpdA, SR858_27010), as in step 6 of module M00009.
5) From the product of step 3: 3-Methylbutanoyl-CoA <=> 3-Methylcrotonyl-CoA. 3-Methylbutanoyl-CoA + FAD <=> 3-Methylcrotonyl-CoA + FADH2 (R04095, EC 1.3.8.4, 1.3.8.7). Catalysed by acyl-CoA dehydrogenase: SR858_19755; isovaleryl-CoA dehydrogenase: SR858_26785.
6) 3-Methylcrotonyl-CoA <=> 3-Methylglutaconyl-CoA. ATP + 3-Methylcrotonyl-CoA + HCO3- <=> ADP + Orthophosphate + 3-Methylglutaconyl-CoA (R04138, EC 6.4.1.4). Catalysed by 3-methylcrotonyl-CoA carboxylase alpha subunit: SR858_26675; 3-methylcrotonyl-CoA carboxylase beta subunit: SR858_26705.
7) 3-Methylglutaconyl-CoA <=> (S)-3-Hydroxy-3-methylglutaryl-CoA. (S)-3-Hydroxy-3-methylglutaryl-CoA <=> 3-Methylglutaconyl-CoA + H2O (R02085, EC 4.2.1.18). Catalysed by methylglutaconyl-CoA hydratase: SR858_26700.
8) (S)-3-Hydroxy-3-methylglutaryl-CoA <=> Acetoacetate. (S)-3-Hydroxy-3-methylglutaryl-CoA <=> Acetyl-CoA + Acetoacetate (R01360, EC 4.1.3.4). Catalysed by hydroxymethylglutaryl-CoA lyase: SR858_26665.

Pyridoxal phosphate biosynthesis, erythrose-4P => pyridoxal-P (module M00124, partly present):
1) D-Erythrose 4-phosphate <=> 4-Phospho-D-erythronate. Reaction R01825. No gene is listed for this step.
2) 4-Phospho-D-erythronate <=> 2-Oxo-3-hydroxy-4-phosphobutanoate. Reaction R04210. No gene is listed for this step.
3) 2-Oxo-3-hydroxy-4-phosphobutanoate <=> O-Phospho-4-hydroxy-L-threonine. O-Phospho-4-hydroxy-L-threonine + 2-Oxoglutarate <=> 2-Oxo-3-hydroxy-4-phosphobutanoate + L-Glutamate (R05085, EC 2.6.1.52). Catalysed by phosphoserine aminotransferase: serC.
4) O-Phospho-4-hydroxy-L-threonine <=> 2-Amino-3-oxo-4-phosphonooxybutyrate. O-Phospho-4-hydroxy-L-threonine + NAD+ <=> 2-Amino-3-oxo-4-phosphonooxybutyrate + NADH + H+ (R05681, EC 1.1.1.262). Catalysed by 4-hydroxythreonine-4-phosphate dehydrogenase: pdxA (SR858_00590).
5) 2-Amino-3-oxo-4-phosphonooxybutyrate <=> 3-Amino-2-oxopropyl phosphate. 2-Amino-3-oxo-4-phosphonooxybutyrate <=> 3-Amino-2-oxopropyl phosphate + CO2 (R07406, EC 1.1.1.262). Catalysed by 4-hydroxythreonine-4-phosphate dehydrogenase: pdxA.
6) 3-Amino-2-oxopropyl phosphate <=> Pyridoxine phosphate. 3-Amino-2-oxopropyl phosphate + 1-Deoxy-D-xylulose 5-phosphate <=> Pyridoxine phosphate + Orthophosphate + 2 H2O (R05838, EC 2.6.99.2). Catalysed by pyridoxine 5-phosphate synthase: pdxJ (SR858_16820).
7) Pyridoxine phosphate <=> Pyridoxal phosphate. Pyridoxine phosphate + Oxygen <=> Hydrogen peroxide + Pyridoxal phosphate (R00278, EC 1.4.3.5). Catalysed by pyridoxamine 5'-phosphate oxidase: pdxH (SR858_01370).

Ornithine biosynthesis, glutamate => ornithine (module M00028, partly present):
1) L-Glutamate <=> N-Acetyl-L-glutamate. Acetyl-CoA + L-Glutamate <=> CoA + N-Acetyl-L-glutamate (R00259, EC 2.3.1.1). Catalysed by glutamate N-acetyltransferase / amino-acid N-acetyltransferase: argJ (SR858_21705); amino-acid N-acetyltransferase: argA (SR858_05305).
2) N-Acetyl-L-glutamate <=> N-Acetyl-L-glutamate 5-phosphate. ATP + N-Acetyl-L-glutamate <=> ADP + N-Acetyl-L-glutamate 5-phosphate (R02649, EC 2.7.2.8). Catalysed by acetylglutamate kinase: argB (SR858_25985).
3) N-Acetyl-L-glutamate 5-phosphate <=> N-Acetyl-L-glutamate 5-semialdehyde. N-Acetyl-L-glutamate 5-semialdehyde + Orthophosphate + NADP+ <=> N-Acetyl-L-glutamate 5-phosphate + NADPH + H+ (R03443, EC 1.2.1.38). Catalysed by N-acetyl-gamma-glutamyl-phosphate reductase: argC (SR858_02375).
4) N-Acetyl-L-glutamate 5-semialdehyde <=> N-Acetylornithine. Reaction R02283. No gene is listed for this step.
5) N-Acetylornithine <=> L-Ornithine. N-Acetylornithine + L-Glutamate <=> L-Ornithine + N-Acetyl-L-glutamate (R02282, EC 2.3.1.35). Catalysed by glutamate N-acetyltransferase / amino-acid N-acetyltransferase: argJ.

C10-C20 isoprenoid biosynthesis, bacteria (module M00364, partly present):
1) Dimethylallyl diphosphate + Isopentenyl diphosphate <=> Geranyl diphosphate. Dimethylallyl diphosphate + Isopentenyl diphosphate <=> Diphosphate + Geranyl diphosphate (R01658, EC 2.5.1.1). Catalysed by farnesyl diphosphate synthase: SR858_02645; geranylgeranyl diphosphate synthase, type II: SR858_00810, SR858_09665.
2) Geranyl diphosphate + Isopentenyl diphosphate <=> trans,trans-Farnesyl diphosphate. Geranyl diphosphate + Isopentenyl diphosphate <=> Diphosphate + trans,trans-Farnesyl diphosphate (R02003, EC 2.5.1.10). Catalysed by farnesyl diphosphate synthase: SR858_02645; geranylgeranyl diphosphate synthase, type II: SR858_00810, SR858_09665.
3) trans,trans-Farnesyl diphosphate + Isopentenyl diphosphate <=> Geranylgeranyl diphosphate. trans,trans-Farnesyl diphosphate + Isopentenyl diphosphate <=> Diphosphate + Geranylgeranyl diphosphate (R02061, EC 2.5.1.29). Catalysed by geranylgeranyl diphosphate synthase, type II: SR858_00810, SR858_09665.

Polyamine biosynthesis, arginine => agmatine => putrescine => spermidine (module M00133, partly present):
1) L-Arginine <=> Agmatine. L-Arginine <=> Agmatine + CO2 (R00566, EC 4.1.1.19). Catalysed by arginine decarboxylase: SR858_10825.
2) Agmatine <=> Putrescine. Reaction R01157. No gene is listed for this step.
3) New starting compound: S-Adenosyl-L-methionine <=> S-Adenosylmethioninamine. S-Adenosyl-L-methionine + H+ <=> S-Adenosylmethioninamine + CO2 (R00178, EC 4.1.1.50). Catalysed by S-adenosylmethionine decarboxylase: speD (SR858_26080).
4) S-Adenosylmethioninamine + Putrescine <=> Spermidine. S-Adenosylmethioninamine + Putrescine <=> 5'-Methylthioadenosine + Spermidine (R01920, EC 2.5.1.16). Catalysed by spermidine synthase: SR858_07190, SR858_26055.

C1-unit interconversion, prokaryotes (module M00140, partly present):
1) Tetrahydrofolate <=> 5,10-Methylenetetrahydrofolate. Reaction R00945 (glyA), as in step 1 of module M00346.
2) 5,10-Methylenetetrahydrofolate <=> 5,10-Methenyltetrahydrofolate. 5,10-Methylenetetrahydrofolate + NADP+ <=> 5,10-Methenyltetrahydrofolate + NADPH (R01220, EC 1.5.1.5). Catalysed by methylenetetrahydrofolate dehydrogenase (NADP+) / methenyltetrahydrofolate cyclohydrolase: folD (SR858_04345).
3) 5,10-Methenyltetrahydrofolate <=> 10-Formyltetrahydrofolate. 5,10-Methenyltetrahydrofolate + H2O <=> 10-Formyltetrahydrofolate + H+ (R01655, EC 3.5.4.9). Catalysed by methylenetetrahydrofolate dehydrogenase (NADP+) / methenyltetrahydrofolate cyclohydrolase: folD.
4) 10-Formyltetrahydrofolate <=> Tetrahydrofolate. Reaction R00943. No gene is listed for this step.

Entner-Doudoroff pathway, glucose-6P => glyceraldehyde-3P + pyruvate (module M00008, partly present):
1) beta-D-Glucose 6-phosphate <=> D-Glucono-1,5-lactone 6-phosphate. Reaction R02736 (zwf), as in step 1 of module M00004.
2) D-Glucono-1,5-lactone 6-phosphate <=> 6-Phospho-D-gluconate. Reaction R02035. No gene is listed for this step.
3) 6-Phospho-D-gluconate <=> 2-Dehydro-3-deoxy-6-phospho-D-gluconate. 6-Phospho-D-gluconate <=> 2-Dehydro-3-deoxy-6-phospho-D-gluconate + H2O (R02036, EC 4.2.1.12). Catalysed by phosphogluconate dehydratase: edd (SR858_05225).
4) 2-Dehydro-3-deoxy-6-phospho-D-gluconate <=> D-Glyceraldehyde 3-phosphate + Pyruvate (R05605, EC 4.1.2.14). Catalysed by 2-dehydro-3-deoxyphosphogluconate aldolase / (4S)-4-hydroxy-2-oxoglutarate aldolase: eda (SR858_05230).

Isoleucine biosynthesis, pyruvate => 2-oxobutanoate (module M00535, partly present):
1) Pyruvate <=> (R)-2-Methylmalate. Reaction R07399. No gene is listed for this step.
2) (R)-2-Methylmalate <=> 2-Methylmaleate. (R)-2-Methylmalate <=> 2-Methylmaleate + H2O (R03896, EC 4.2.1.35). Catalysed by 3-isopropylmalate/(R)-2-methylmalate dehydratase large subunit: leuC; 3-isopropylmalate/(R)-2-methylmalate dehydratase small subunit: leuD.
3) 2-Methylmaleate <=> D-erythro-3-Methylmalate. 2-Methylmaleate + H2O <=> D-erythro-3-Methylmalate (R03898, EC 4.2.1.35). Catalysed by 3-isopropylmalate/(R)-2-methylmalate dehydratase large subunit: leuC; 3-isopropylmalate/(R)-2-methylmalate dehydratase small subunit: leuD.
4) D-erythro-3-Methylmalate <=> 2-Oxobutanoate. 2-Oxobutanoate + CO2 + NADH + H+ <=> D-erythro-3-Methylmalate + NAD+ (R00994, EC 1.1.1.85). Catalysed by 3-isopropylmalate dehydrogenase: leuB.

Pantothenate biosynthesis, 2-oxoisovalerate/spermine => pantothenate (module M00913, partly present):
1) 3-Methyl-2-oxobutanoic acid <=> 2-Dehydropantoate. 5,10-Methylenetetrahydrofolate + 3-Methyl-2-oxobutanoic acid + H2O <=> Tetrahydrofolate + 2-Dehydropantoate (R01226, EC 2.1.2.11). Catalysed by 3-methyl-2-oxobutanoate hydroxymethyltransferase: panB (SR858_01150).
2) 2-Dehydropantoate <=> (R)-Pantoate. Reaction R02472. No gene is listed for this step.
3) New starting compound: Spermine <=> 3-Aminopropanal. Reaction R09076. No gene is listed for this step.
4) 3-Aminopropanal <=> beta-Alanine. 3-Aminopropanal + NAD+ + H2O <=> beta-Alanine + NADH + H+ (R00904, EC 1.2.1.3). Catalysed by aldehyde dehydrogenase (NAD+): SR858_21480.
5) (R)-Pantoate + beta-Alanine <=> Pantothenate. ATP + (R)-Pantoate + beta-Alanine <=> AMP + Diphosphate + Pantothenate (R02473, EC 6.3.2.1). Catalysed by pantoate--beta-alanine ligase: panC (SR858_17170).

Thiamine salvage pathway, HMP/HET => TMP (module M00899, partly present):
1) 5-(2-Hydroxyethyl)-4-methylthiazole <=> 4-Methyl-5-(2-phosphooxyethyl)thiazole. Reaction R04448. No gene is listed for this step.
2) New starting compound: 4-Amino-5-hydroxymethyl-2-methylpyrimidine <=> 4-Amino-2-methyl-5-(phosphooxymethyl)pyrimidine. ATP + 4-Amino-5-hydroxymethyl-2-methylpyrimidine <=> ADP + 4-Amino-2-methyl-5-(phosphooxymethyl)pyrimidine (R03471, EC 2.7.1.49). Catalysed by hydroxymethylpyrimidine/phosphomethylpyrimidine kinase: SR858_02555, SR858_22330.
3) 4-Amino-2-methyl-5-(phosphooxymethyl)pyrimidine <=> 4-Amino-5-hydroxymethyl-2-methylpyrimidine diphosphate. Reaction R04509 (SR858_02555, SR858_22330), as in step 7 of module M00127.
4) 4-Amino-5-hydroxymethyl-2-methylpyrimidine diphosphate + 4-Methyl-5-(2-phosphooxyethyl)thiazole <=> Thiamin monophosphate. 4-Amino-5-hydroxymethyl-2-methylpyrimidine diphosphate + 4-Methyl-5-(2-phosphooxyethyl)thiazole <=> Diphosphate + Thiamin monophosphate (R03223, EC 2.5.1.3). Catalysed by thiamine-phosphate pyrophosphorylase: thiE.

UDP-ManNAc3NAcA biosynthesis, UDP-GlcNAc => UDP-ManNAc3NAcA (module M01035, partly present):
1) UDP-N-acetyl-alpha-D-glucosamine <=> UDP-N-acetyl-2-amino-2-deoxy-D-glucuronate. Reaction R00421. No gene is listed for this step.
2) UDP-N-acetyl-2-amino-2-deoxy-D-glucuronate <=> UDP-2-acetamido-2-deoxy-alpha-D-ribo-hex-3-uluronate. UDP-N-acetyl-2-amino-2-deoxy-D-glucuronate + NAD+ <=> UDP-2-acetamido-2-deoxy-alpha-D-ribo-hex-3-uluronate + NADH + H+ (R10140, EC 1.1.1.335). Catalysed by UDP-N-acetyl-2-amino-2-deoxyglucuronate dehydrogenase: SR858_15685.
3) UDP-2-acetamido-2-deoxy-alpha-D-ribo-hex-3-uluronate <=> UDP-2-acetamido-3-amino-2,3-dideoxy-alpha-D-glucuronate. UDP-2-acetamido-2-deoxy-alpha-D-ribo-hex-3-uluronate + L-Glutamate <=> UDP-2-acetamido-3-amino-2,3-dideoxy-alpha-D-glucuronate + 2-Oxoglutarate (R10141, EC 2.6.1.98). Catalysed by UDP-2-acetamido-2-deoxy-ribo-hexuluronate aminotransferase: SR858_15695.
4) UDP-2-acetamido-3-amino-2,3-dideoxy-alpha-D-glucuronate <=> UDP-2,3-diacetamido-2,3-dideoxy-alpha-D-glucuronate. Acetyl-CoA + UDP-2-acetamido-3-amino-2,3-dideoxy-alpha-D-glucuronate <=> CoA + UDP-2,3-diacetamido-2,3-dideoxy-alpha-D-glucuronate (R10100, EC 2.3.1.201). Catalysed by UDP-2-acetamido-3-amino-2,3-dideoxy-glucuronate N-acetyltransferase: SR858_15690.
5) UDP-2,3-diacetamido-2,3-dideoxy-alpha-D-glucuronate <=> UDP-2,3-diacetamido-2,3-dideoxy-alpha-D-mannuronate. Reaction R09600. No gene is listed for this step.

GABA biosynthesis, eukaryotes, putrescine => GABA (module M00135, partly present):
1) Putrescine <=> N-Acetylputrescine. Reaction R01156. No gene is listed for this step.
2) N-Acetylputrescine <=> N4-Acetylaminobutanal. N-Acetylputrescine + H2O + Oxygen <=> N4-Acetylaminobutanal + Ammonia + Hydrogen peroxide (R04025, EC 1.4.3.4). Catalysed by monoamine oxidase: SR858_08560.
3) N4-Acetylaminobutanal <=> 4-Acetamidobutanoate. N4-Acetylaminobutanal + NAD+ + H2O <=> 4-Acetamidobutanoate + NADH + H+ (R05050, EC 1.2.1.3). Catalysed by aldehyde dehydrogenase (NAD+): SR858_21480.
4) 4-Acetamidobutanoate <=> 4-Aminobutanoate. Reaction R01987. No gene is listed for this step.

GDP-DDmanHep biosynthesis, sedoheptulose-7P => GDP-DDmanHep (module M01028, partly present):
1) Sedoheptulose 7-phosphate <=> D-glycero-alpha-D-manno-Heptose 7-phosphate (R09769, EC 5.3.1.28). Catalysed by D-sedoheptulose 7-phosphate isomerase: SR858_26625.
2) D-glycero-alpha-D-manno-Heptose 7-phosphate <=> D-glycero-alpha-D-manno-Heptose 1,7-bisphosphate. Reaction R09770. No gene is listed for this step.
3) D-glycero-alpha-D-manno-Heptose 1,7-bisphosphate <=> D-glycero-alpha-D-manno-Heptose 1-phosphate. D-glycero-alpha-D-manno-Heptose 1,7-bisphosphate + H2O <=> D-glycero-alpha-D-manno-Heptose 1-phosphate + Orthophosphate (R09771, EC 3.1.3.83). Catalysed by D-glycero-D-manno-heptose 1,7-bisphosphate phosphatase: gmhB.
4) D-glycero-alpha-D-manno-Heptose 1-phosphate <=> GDP-D-glycero-alpha-D-manno-heptose. Reaction R09772. No gene is listed for this step.

Lutein biosynthesis, plants, lycopene => lutein (module M01040, partly present):
1) Lycopene <=> delta-Carotene. Reaction R06963. No gene is listed for this step.
2) delta-Carotene <=> alpha-Carotene (R06962, EC 5.5.1.19). Catalysed by lycopene beta-cyclase: crtY.
3) alpha-Carotene <=> Zeinoxanthin. alpha-Carotene + 2 Reduced ferredoxin + H+ + Oxygen <=> Zeinoxanthin + 2 Oxidized ferredoxin + H2O (R07530, EC 1.14.15.24). Catalysed by beta-carotene 3-hydroxylase: SR858_00785.
4) Zeinoxanthin <=> Lutein. Reaction R07531. No gene is listed for this step.

Further reactions:
3-Oxopropanoate <=> 3-Hydroxypropanoate. 3-Hydroxypropanoate + NADP+ <=> 3-Oxopropanoate + NADPH + H+ (R09289, EC 1.1.1.-). Catalysed by 3-hydroxy acid dehydrogenase / malonic semialdehyde reductase: SR858_18895.
3-Oxo-OPC8-CoA <=> OPC6-CoA. OPC6-CoA + Acetyl-CoA <=> CoA + 3-Oxo-OPC8-CoA (R07891, EC 2.3.1.16). Catalysed by acetyl-CoA acyltransferase: SR858_23685.
3-Oxo-OPC6-CoA <=> OPC4-CoA. OPC4-CoA + Acetyl-CoA <=> CoA + 3-Oxo-OPC6-CoA (R07895, EC 2.3.1.16). Catalysed by acetyl-CoA acyltransferase: SR858_23685.
3-Oxo-OPC4-CoA <=> (+)-7-Isojasmonic acid CoA. (+)-7-Isojasmonic acid CoA + Acetyl-CoA <=> CoA + 3-Oxo-OPC4-CoA (R07899, EC 2.3.1.16). Catalysed by acetyl-CoA acyltransferase: SR858_23685.
Acetoacetyl-CoA <=> (R)-3-Hydroxybutanoyl-CoA. (R)-3-Hydroxybutanoyl-CoA + NADP+ <=> Acetoacetyl-CoA + NADPH + H+ (R01977, EC 1.1.1.36). Catalysed by acetoacetyl-CoA reductase: phbB (SR858_25725).
2-Oxoglutarate <=> L-Glutamate. L-Glutamate + NADP+ + H2O <=> 2-Oxoglutarate + Ammonia + NADPH + H+ (R00248, EC 1.4.1.13, 1.4.1.3). Catalysed by glutamate dehydrogenase (NAD(P)+): SR858_07310; glutamate synthase (NADPH) large chain: SR858_26850; glutamate synthase (NADPH) small chain: SR858_26855.
D-Erythrose 4-phosphate + Glycerone phosphate <=> Sedoheptulose 1,7-bisphosphate. Sedoheptulose 1,7-bisphosphate <=> Glycerone phosphate + D-Erythrose 4-phosphate (R01829, EC 4.1.2.13). Catalysed by fructose-bisphosphate aldolase, class II: fba.
5'-Methylthioadenosine <=> 5-Methylthio-D-ribose. 5'-Methylthioadenosine + H2O <=> Adenine + 5-Methylthio-D-ribose (R01401, EC 3.2.2.9). Catalysed by adenosylhomocysteine nucleosidase: SR858_26215.
5'-Methylthioadenosine <=> S-Methyl-5-thio-D-ribose 1-phosphate. 5'-Methylthioadenosine + Orthophosphate <=> Adenine + S-Methyl-5-thio-D-ribose 1-phosphate (R01402, EC 2.4.2.28). Catalysed by purine-nucleoside/S-methyl-5'-thioadenosine phosphorylase / adenosine deaminase: pgeF.
4-Methylthio-2-oxobutanoic acid <=> L-Methionine. 4-Methylthio-2-oxobutanoic acid + L-Glutamate <=> L-Methionine + 2-Oxoglutarate (R07396, EC 2.6.1.57). Catalysed by aromatic-amino-acid transaminase: SR858_18295.
trans-Anhydromevalonate 5-phosphate <=> Isopentenyl phosphate. trans-Anhydromevalonate 5-phosphate <=> Isopentenyl phosphate + CO2 (R12895, EC 4.1.1.126). Catalysed by flavin prenyltransferase: SR858_26805.
5-Oxopentanoate <=> Glutarate. 5-Oxopentanoate + NAD+ + H2O <=> Glutarate + NADH + H+ (R02401, EC 1.2.1.20). Catalysed by succinate-semialdehyde dehydrogenase / glutarate-semialdehyde dehydrogenase: SR858_08115, SR858_15785, gabD (SR858_26040).
Glutarate <=> Glutaryl-CoA. Glutarate + Succinyl-CoA <=> Glutaryl-CoA + Succinate (R13035, EC 2.8.3.-). Catalysed by glutaryl-CoA transferase: SR858_20440.
Glutaryl-CoA <=> Crotonoyl-CoA. Glutaryl-CoA + Electron-transferring flavoprotein <=> Crotonoyl-CoA + Reduced electron-transferring flavoprotein + CO2 (R02488, EC 1.3.8.6). Catalysed by glutaryl-CoA dehydrogenase: SR858_01350.
L-2-Aminoadipate <=> 2-Oxoadipate. L-2-Aminoadipate + 2-Oxoglutarate <=> 2-Oxoadipate + L-Glutamate (R01939, EC 2.6.1.39). Catalysed by 2-aminoadipate transaminase: SR858_17285.
Precorrin 2 <=> Precorrin 3A. S-Adenosyl-L-methionine + Precorrin 2 <=> S-Adenosyl-L-homocysteine + Precorrin 3A + H+ (R03948, EC 2.1.1.130). Catalysed by precorrin-2/cobalt-factor-2 C20-methyltransferase: cobI.
Precorrin 4 <=> Precorrin 5. S-Adenosyl-L-methionine + Precorrin 4 <=> S-Adenosyl-L-homocysteine + Precorrin 5 (R05181, EC 2.1.1.133). Catalysed by precorrin-4/cobalt-precorrin-4 C11-methyltransferase: cobM.
Precorrin 8X <=> Hydrogenobyrinate (R05177, EC 5.4.99.61). Catalysed by precorrin-8X/cobalt-precorrin-8 methylmutase: SR858_13225.
Hydrogenobyrinate <=> Hydrogenobyrinate a,c diamide. Hydrogenobyrinate + 2 L-Glutamine + 2 ATP + 2 H2O <=> Hydrogenobyrinate a,c diamide + 2 Orthophosphate + 2 L-Glutamate + 2 ADP (R05224, EC 6.3.5.9). Catalysed by cobyrinic acid a,c-diamide synthase: SR858_01805.
Hydrogenobyrinate a,c diamide <=> Cob(II)yrinate a,c diamide. Hydrogenobyrinate a,c diamide + Cobalt ion + ATP + H2O <=> Cob(II)yrinate a,c diamide + Orthophosphate + ADP + H+ (R05227, EC 6.6.1.2). Catalysed by cobaltochelatase CobN: SR858_13240.
2-Phosphoglycolate <=> Glycolate. 2-Phosphoglycolate + H2O <=> Glycolate + Orthophosphate (R01334, EC 3.1.3.18). Catalysed by phosphoglycolate phosphatase: SR858_01670, SR858_04845, SR858_27290.
Glycolate + Oxygen <=> Glyoxylate + Hydrogen peroxide (R00475, EC 1.1.3.15). Catalysed by glycolate dehydrogenase FAD-linked subunit: SR858_02675; glycolate dehydrogenase FAD-binding subunit: glcE (SR858_02680); glycolate dehydrogenase iron-sulfur subunit: glcF (SR858_02685).
Glyoxylate + L-Glutamate <=> 2-Oxoglutarate + Glycine. Glycine + 2-Oxoglutarate <=> Glyoxylate + L-Glutamate (R00372, EC 2.6.1.-). Catalysed by 2-aminoadipate transaminase: SR858_17285.
Glyoxylate <=> Glycine. L-Alanine + Glyoxylate <=> Pyruvate + Glycine (R00369, EC 2.6.1.-). Catalysed by 2-aminoadipate transaminase: SR858_17285.
Hydroxypyruvate <=> D-Glycerate. D-Glycerate + NADP+ <=> Hydroxypyruvate + NADPH + H+ (R01392, EC 1.1.1.79, 1.1.1.81). Catalysed by glyoxylate/hydroxypyruvate reductase: SR858_26670.
Uridine <=> alpha-D-Ribose 1-phosphate. Uridine + Orthophosphate <=> Uracil + alpha-D-Ribose 1-phosphate (R01876, EC 2.4.2.2). Catalysed by purine/pyrimidine-nucleoside phosphorylase: SR858_19225.
Demethylmenaquinol <=> Menaquinol. Demethylmenaquinol + S-Adenosyl-L-methionine <=> Menaquinol + S-Adenosyl-L-homocysteine (R09736, EC 2.1.1.163). Catalysed by demethylmenaquinone methyltransferase / 2-methoxy-6-polyprenyl-1,4-benzoquinol methylase: ubiE.
beta-D-Glucuronoside <=> D-Glucuronate. H2O + beta-D-Glucuronoside <=> D-Glucuronate + Alcohol (R01478, EC 3.2.1.31). Catalysed by beta-glucuronidase: SR858_23250.
(GlcA)2 (GlcNAc)1 (S)1 <=> (GlcA)1 (GlcNAc)1 (S)1. G13040 + H2O <=> G09660 + D-Glucuronate (R07818, EC 3.2.1.31). Catalysed by beta-glucuronidase: SR858_23250.
Coproporphyrin III <=> Fe-coproporphyrin III. Fe-coproporphyrin III + 2 H+ <=> Coproporphyrin III + Fe2+ (R11329, EC 4.99.1.9). Catalysed by protoporphyrin/coproporphyrin ferrochelatase: hemH.
L-Galactose <=> L-Galactono-1,4-lactone. L-Galactose + NAD+ <=> L-Galactono-1,4-lactone + NADH + H+ (R07675, EC 1.1.1.122). Catalysed by D-threo-aldose 1-dehydrogenase: SR858_26365.
Oxaloacetate <=> L-Aspartate. L-Aspartate + 2-Oxoglutarate <=> Oxaloacetate + L-Glutamate (R00355, EC 2.6.1.1). Catalysed by aspartate aminotransferase: SR858_11640.
Pyruvate <=> L-Alanine. L-Alanine + 2-Oxoglutarate <=> Pyruvate + L-Glutamate (R00258, EC 2.6.1.2). Catalysed by alanine-synthesizing transaminase: SR858_06105.
Anthraniloyl-CoA <=> 2-Methylquinolin-4-ol. Anthraniloyl-CoA + 2 Malonyl-CoA <=> 2-Methylquinolin-4-ol + 3 CO2 + 3 CoA (R12049, EC 2.3.1.-). Catalysed by acyl carrier protein: SR858_06195, SR858_06200, acpP (SR858_16885).
Indoleglycerol phosphate <=> Indole. Indoleglycerol phosphate <=> Indole + D-Glyceraldehyde 3-phosphate (R02340, EC 4.2.1.20). Catalysed by tryptophan synthase alpha chain: trpA; tryptophan synthase beta chain: trpB.
Acetate <=> Acetyl-CoA. ATP + Acetate + CoA <=> AMP + Diphosphate + Acetyl-CoA (R00235, EC 6.2.1.1). Catalysed by acetyl-CoA synthetase: acs (SR858_20795).
L-Gulonate <=> L-Gulono-1,4-lactone. L-Gulono-1,4-lactone + H2O <=> L-Gulonate (R02933, EC 3.1.1.17). Catalysed by gluconolactonase: SR858_27575.
5,10-Methylenetetrahydrofolate <=> 5-Methyltetrahydrofolate. 5-Methyltetrahydrofolate + NAD+ <=> 5,10-Methylenetetrahydrofolate + NADH + H+ (R07168, EC 1.5.1.54). Catalysed by methylenetetrahydrofolate reductase (NADH): metF (SR858_24860).
Thiamin monophosphate <=> Thiamine. Thiamin monophosphate + H2O <=> Thiamine + Orthophosphate (R02135, EC 3.1.3.1, 3.1.3.100). Catalysed by alkaline phosphatase: SR858_21295, SR858_21300; ribosome biogenesis GTPase / thiamine phosphate phosphatase: rsgA (SR858_19170).
2-trans,6-trans-Farnesal <=> Farnesoic acid. 2-trans,6-trans-Farnesal + NAD+ + H2O <=> Farnesoic acid + NADH + H+ (R08146, EC 1.2.1.3). Catalysed by aldehyde dehydrogenase (NAD+): SR858_21480.
5-Hydroxyisourate <=> 5-Hydroxy-2-oxo-4-ureido-2,5-dihydro-1H-imidazole-5-carboxylate. 5-Hydroxyisourate + H2O <=> 5-Hydroxy-2-oxo-4-ureido-2,5-dihydro-1H-imidazole-5-carboxylate (R06601, EC 3.5.2.17). Catalysed by 5-hydroxyisourate hydrolase: uraH (SR858_21280), uraH (SR858_21630).
(S)-Allantoin <=> Allantoate. (S)-Allantoin + H2O <=> Allantoate (R02425, EC 3.5.2.5). Catalysed by allantoinase: puuE (SR858_21625).
Nicotinate <=> 6-Hydroxynicotinate. Nicotinate + H2O + 2 Ferricytochrome <=> 6-Hydroxynicotinate + 2 Ferrocytochrome + 2 H+ (R09473, EC 1.17.2.1). Catalysed by nicotinate dehydrogenase subunit A: SR858_15905; nicotinate dehydrogenase subunit B: SR858_15910.
L-Threonine <=> 2-Oxobutanoate. L-Threonine <=> 2-Oxobutanoate + Ammonia (R00996, EC 4.3.1.19). Catalysed by threonine dehydratase: ilvA (SR858_23840).
S-Adenosyl-L-homocysteine <=> S-Ribosyl-L-homocysteine. S-Adenosyl-L-homocysteine + H2O <=> S-Ribosyl-L-homocysteine + Adenine (R00194, EC 3.2.2.9). Catalysed by adenosylhomocysteine nucleosidase: SR858_26215.
L-Cystathionine <=> L-Cysteine. L-Cystathionine + H2O <=> L-Cysteine + Ammonia + 2-Oxobutanoate (R01001, EC 4.4.1.1). Catalysed by cystathionine gamma-lyase: SR858_10210.
L-Tryptophan <=> 7-Chloro-L-tryptophan. L-Tryptophan + FADH2 + Cl- + Oxygen + H+ <=> 7-Chloro-L-tryptophan + FAD + 2 H2O (R09570, EC 1.14.19.9). Catalysed by tryptophan 7-halogenase: SR858_13735.
7,8-Dihydroneopterin 3'-triphosphate <=> 6-Pyruvoyltetrahydropterin. 7,8-Dihydroneopterin 3'-triphosphate <=> 6-Pyruvoyltetrahydropterin + Triphosphate (R04286, EC 4.2.3.12). Catalysed by 6-pyruvoyltetrahydropterin/6-carboxytetrahydropterin synthase: queD.
L-Serine <=> O-Acetyl-L-serine. L-Serine + Acetyl-CoA <=> O-Acetyl-L-serine + CoA (R00586, EC 2.3.1.30). Catalysed by serine O-acetyltransferase: cysE (SR858_07840), epsC (SR858_09235), epsC (SR858_18215), SR858_19620.
Ammonia <=> L-Glutamine. ATP + L-Glutamate + Ammonia <=> ADP + Orthophosphate + L-Glutamine (R00253, EC 6.3.1.2). Catalysed by glutamine synthetase: SR858_01095, SR858_01125, SR858_01140.
(2R)-3-Sulfolactate <=> 3-Sulfopyruvate. (2R)-3-Sulfolactate + NAD+ <=> 3-Sulfopyruvate + NADH + H+ (R07136, EC 1.1.1.37). Catalysed by malate dehydrogenase: SR858_18600.
L-Aspartate <=> beta-Alanine. L-Aspartate <=> beta-Alanine + CO2 (R00489, EC 4.1.1.11). Catalysed by aspartate 1-decarboxylase: SR858_13425.
Propanoyl-CoA <=> Propenoyl-CoA. Electron-transferring flavoprotein + Propanoyl-CoA <=> Reduced electron-transferring flavoprotein + Propenoyl-CoA (R04432, EC 1.3.8.1). Catalysed by butyryl-CoA dehydrogenase: SR858_26765.
3-Oxopropanoate <=> Acetyl-CoA. 3-Oxopropanoate + CoA + NAD+ <=> Acetyl-CoA + CO2 + NADH + H+ (R00705, EC 1.2.1.18, 1.2.1.27). Catalysed by malonate-semialdehyde dehydrogenase (acetylating) / methylmalonate-semialdehyde dehydrogenase: SR858_21415.
3-Oxopropanoate <=> Acetyl-CoA. 3-Oxopropanoate + CoA + NADP+ <=> Acetyl-CoA + CO2 + NADPH + H+ (R00706, EC 1.2.1.18). Catalysed by malonate-semialdehyde dehydrogenase (acetylating) / methylmalonate-semialdehyde dehydrogenase: SR858_21415.
Acetoacetate <=> (R)-3-Hydroxybutanoate. (R)-3-Hydroxybutanoate + NAD+ <=> Acetoacetate + NADH + H+ (R01361, EC 1.1.1.30). Catalysed by 3-hydroxybutyrate dehydrogenase: SR858_14880.
1-Dephospho-KDO2-lipid A <=> 1-PEtN-KDO2-lipid A. Phosphatidylethanolamine + 1-Dephospho-KDO2-lipid A <=> Diacylglycerol + 1-PEtN-KDO2-lipid A (R12202, EC 2.7.8.43). Catalysed by lipid A ethanolaminephosphotransferase: SR858_01715.
4'-Dephosphorylated 1-PEtN-KDO-lipid A <=> H. pylori KDO-lipid A. 4'-Dephosphorylated 1-PEtN-KDO-lipid A + H2O <=> H. pylori KDO-lipid A + (R)-3-(Tetradecanoyloxy)hexadecanoic acid (R12204, EC 3.1.1.-). Catalysed by lipid A 3-O-deacylase: SR858_27360.
L-Serine <=> Pyruvate. L-Serine <=> Pyruvate + Ammonia (R00220, EC 4.3.1.17, 4.3.1.19). Catalysed by L-serine dehydratase: SR858_11790; threonine dehydratase: ilvA.
8-Amino-7-(carboxyamino)nonanoate <=> Dethiobiotin. 8-Amino-7-(carboxyamino)nonanoate + ATP <=> Dethiobiotin + ADP + Orthophosphate (R12934, EC 6.3.3.3). Catalysed by dethiobiotin synthetase: bioD.
CDP-4-dehydro-6-deoxy-D-glucose <=> CDP-4-dehydro-3,6-dideoxy-D-glucose. CDP-4-dehydro-3,6-dideoxy-D-glucose + NAD+ + H2O <=> CDP-4-dehydro-6-deoxy-D-glucose + NADH + H+ (R03391, EC 1.17.1.1). Catalysed by CDP-4-dehydro-6-deoxyglucose reductase, E3: SR858_20515, andAb (SR858_26485).
CDP-4-dehydro-6-deoxy-D-glucose <=> CDP-4-dehydro-3,6-dideoxy-D-glucose. CDP-4-dehydro-3,6-dideoxy-D-glucose + NADP+ + H2O <=> CDP-4-dehydro-6-deoxy-D-glucose + NADPH + H+ (R03392, EC 1.17.1.1). Catalysed by CDP-4-dehydro-6-deoxyglucose reductase, E3: SR858_20515, andAb.
L-Histidine <=> Hercynine. L-Histidine + 3 S-Adenosyl-L-methionine + H+ <=> Hercynine + 3 S-Adenosyl-L-homocysteine (R01169, EC 2.1.1.44). Catalysed by L-histidine Nalpha-methyltransferase: egtD (SR858_07265).
1D-myo-Inositol 3-phosphate <=> myo-Inositol. 1D-myo-Inositol 3-phosphate + H2O <=> myo-Inositol + Orthophosphate (R01187, EC 3.1.3.25). Catalysed by myo-inositol-1(or 4)-monophosphatase: SR858_06765.
(S)-Malate <=> Pyruvate + CO2. (S)-Malate + NADP+ <=> Pyruvate + CO2 + NADPH + H+ (R00216, EC 1.1.1.40). Catalysed by malate dehydrogenase (oxaloacetate-decarboxylating)(NADP+): SR858_01420, SR858_07305.
D-Galactose <=> alpha-D-Galactose (R10619, EC 5.1.3.3). Catalysed by aldose 1-epimerase: SR858_08895, SR858_13555, SR858_16600.
2-Oxo-2,3-dihydrofuran-5-acetate <=> 3-Oxoadipate. 2-Oxo-2,3-dihydrofuran-5-acetate + H2O <=> 3-Oxoadipate (R02991, EC 3.1.1.24). Catalysed by 3-oxoadipate enol-lactonase: SR858_08500.
1-Acyl-sn-glycerol 3-phosphate <=> Phosphatidate. Phosphatidate + CoA <=> 1-Acyl-sn-glycerol 3-phosphate + Acyl-CoA (R02241, EC 2.3.1.51). Catalysed by 1-acyl-sn-glycerol-3-phosphate acyltransferase: SR858_22195, SR858_22265.
(S)-1-Pyrroline-5-carboxylate <=> L-Proline. L-Proline + NAD+ <=> (S)-1-Pyrroline-5-carboxylate + NADH + H+ (R01248, EC 1.5.1.2). Catalysed by pyrroline-5-carboxylate reductase: proC.
3-(Methylthio)propanoyl-CoA <=> 3-(Methylthio)acryloyl-CoA. 3-(Methylthio)propanoyl-CoA + Acceptor <=> 3-(Methylthio)acryloyl-CoA + Reduced acceptor (R11130, EC 1.3.99.41). Catalysed by 3-(methylsulfanyl)propanoyl-CoA dehydrogenase: SR858_20410, SR858_23695.
Canthaxanthin <=> Phoenicoxanthin. Canthaxanthin + 2 Reduced ferredoxin + H+ + Oxygen <=> Phoenicoxanthin + 2 Oxidized ferredoxin + H2O (R07568, EC 1.14.15.24). Catalysed by beta-carotene 3-hydroxylase: SR858_00785.
Phoenicoxanthin <=> Astaxanthin. Phoenicoxanthin + 2 Reduced ferredoxin + H+ + Oxygen <=> Astaxanthin + 2 Oxidized ferredoxin + H2O (R07572, EC 1.14.15.24). Catalysed by beta-carotene 3-hydroxylase: SR858_00785.
Prephenate <=> 3-(4-Hydroxyphenyl)pyruvate. Prephenate + NAD+ <=> 3-(4-Hydroxyphenyl)pyruvate + CO2 + NADH + H+ (R01728, EC 1.3.1.12). Catalysed by prephenate dehydrogenase: SR858_20025.
Succinate semialdehyde <=> Succinate. Succinate semialdehyde + NAD+ + H2O <=> Succinate + NADH + H+ (R00713, EC 1.2.1.16). Catalysed by succinate-semialdehyde dehydrogenase / glutarate-semialdehyde dehydrogenase: SR858_08115, SR858_15785, gabD.
Succinate semialdehyde <=> Succinate. Succinate semialdehyde + NADP+ + H2O <=> Succinate + NADPH + H+ (R00714, EC 1.2.1.16, 1.2.1.79). Catalysed by succinate-semialdehyde dehydrogenase / glutarate-semialdehyde dehydrogenase: SR858_08115, SR858_15785, gabD.
Prephenate <=> L-Arogenate. Oxaloacetate + L-Arogenate <=> L-Aspartate + Prephenate (R01731, EC 2.6.1.57). Catalysed by aromatic-amino-acid transaminase: SR858_18295.
alpha-D-Glucose 6-phosphate <=> D-Glucose 1-phosphate. D-Glucose 1-phosphate <=> alpha-D-Glucose 6-phosphate (R00959, EC 5.4.2.2). Catalysed by phosphoglucomutase: SR858_04155; phosphomannomutase / phosphoglucomutase: SR858_22225.
Pectin <=> Pectate. Pectin + n H2O <=> n Methanol + Pectate (R02362, EC 3.1.1.11). Catalysed by pectinesterase: SR858_21960.
L-Arogenate <=> L-Phenylalanine. L-Arogenate <=> L-Phenylalanine + H2O + CO2 (R00691, EC 4.2.1.51, 4.2.1.91). Catalysed by cyclohexadienyl dehydratase: aroQ; chorismate mutase / prephenate dehydratase: pheA.
D-Glucose 1-phosphate <=> D-Glucose 6-phosphate (R08639, EC 5.4.2.2). Catalysed by phosphoglucomutase: SR858_04155; phosphomannomutase / phosphoglucomutase: SR858_22225.
Hexadecanoic acid <=> Palmitoyl-CoA. ATP + Hexadecanoic acid + CoA <=> AMP + Palmitoyl-CoA + Diphosphate (R01280, EC 6.2.1.3). Catalysed by long-chain-fatty-acid---CoA ligase: SR858_00125, SR858_00130.
